One subsystem of Andres (Talon-Jost/SynCom), a genome-scale metabolic model of an organism or community that the file does not name: 26 reactions and 6 genes.

1. Succinyl-CoA:acetyl-CoA C-acyltransferase, EC 2.3.1.16
   CoA + 3-Oxoadipyl-CoA → Acetyl-CoA + Succinyl-CoA  (cytosol)
   Genes: gnl_DSMZ_unitig_0_quiver_consensus_3199167_3200423
   KEGG R00829; MetaNetX MNXR94967

2. acetyl-CoA:propanoyl-CoA 2-C-acetyltransferase, EC 2.3.1.16
   Acetyl-CoA + Propionyl-CoA ⇌ CoA + 2-Methylacetoacetyl-CoA  (cytosol)
   Genes: gnl_DSMZ_unitig_0_quiver_consensus_3199167_3200423
   KEGG R00927; MetaNetX MNXR95195

3. butanoyl-CoA:acetyl-CoA C-butanoyltransferase, EC 2.3.1.16
   Acetyl-CoA + Butyryl-CoA ⇌ CoA + 3-Oxohexanoyl-CoA  (cytosol)
   Genes: gnl_DSMZ_unitig_0_quiver_consensus_3199167_3200423
   KEGG R01177; MetaNetX MNXR95196

4. Octanoyl-CoA:acetyl-CoA C-acyltransferase, EC 2.3.1.16
   Acetyl-CoA + Octanoyl-CoA ⇌ CoA + 3-Oxodecanoyl-CoA  (cytosol)
   Genes: gnl_DSMZ_unitig_0_quiver_consensus_3199167_3200423
   KEGG R03778; MetaNetX MNXR95198

5. myristoyl-CoA:acetylCoA C-myristoyltransferase, EC 2.3.1.16
   Acetyl-CoA + Myristoyl-CoA ⇌ CoA + 3-Oxopalmitoyl-CoA  (cytosol)
   Genes: gnl_DSMZ_unitig_0_quiver_consensus_3199167_3200423
   KEGG R03991; MetaNetX MNXR95203

6. Decanoyl-CoA:acetyl-CoA C-acyltransferase, EC 2.3.1.16
   Acetyl-CoA + Decanoyl-CoA ⇌ CoA + 3-Oxododecanoyl-CoA  (cytosol)
   Genes: gnl_DSMZ_unitig_0_quiver_consensus_3199167_3200423
   KEGG R04742; MetaNetX MNXR95200

7. Hexanoyl-CoA:acetyl-CoA C-acyltransferase, EC 2.3.1.16
   Acetyl-CoA + Hexanoyl-CoA ⇌ CoA + 3-Oxooctanoyl-CoA  (cytosol)
   Genes: gnl_DSMZ_unitig_0_quiver_consensus_3199167_3200423
   KEGG R04747; MetaNetX MNXR109092

8. rxn03796, EC 2.3.1.16
   CoA + Benzoyl acetyl-CoA ⇌ H+ + Acetyl-CoA + Benzoyl-CoA  (cytosol)
   Genes: gnl_DSMZ_unitig_0_quiver_consensus_3199167_3200423
   KEGG R05506; MetaNetX MNXR109642

9. Acyl-CoA:acetyl-CoA C-acyltransferase, EC 2.3.1.16
   Acetyl-CoA + Acyl-CoA ⇌ CoA + 3-Oxoacyl-CoA  (cytosol)
   Genes: gnl_DSMZ_unitig_0_quiver_consensus_3199167_3200423
   KEGG R00391; MetaNetX MNXR100928

10. Lauroyl-CoA:acetyl-CoA C-acyltransferase, EC 2.3.1.16
   Acetyl-CoA + Lauroyl-CoA ⇌ CoA + 3-Oxotetradecanoyl-CoA  (cytosol)
   Genes: gnl_DSMZ_unitig_0_quiver_consensus_3199167_3200423
   KEGG R03858; MetaNetX MNXR95201

11. rxn07681, EC 2.3.1.16
   Acetyl-CoA + OPC6-CoA ⇌ CoA + 3-Oxo-OPC8-CoA  (cytosol)
   Genes: gnl_DSMZ_unitig_0_quiver_consensus_3199167_3200423
   KEGG R07891; MetaNetX MNXR111474

12. rxn07685, EC 2.3.1.16
   Acetyl-CoA + OPC4-CoA ⇌ CoA + 3-Oxo-OPC6-CoA  (cytosol)
   Genes: gnl_DSMZ_unitig_0_quiver_consensus_3199167_3200423
   KEGG R07895; MetaNetX MNXR111478

13. rxn07689, EC 2.3.1.16
   Acetyl-CoA + (+)-7-Isojasmonic acid CoA ⇌ CoA + 3-Oxo-OPC4-CoA  (cytosol)
   Genes: gnl_DSMZ_unitig_0_quiver_consensus_3199167_3200423
   KEGG R07899; MetaNetX MNXR111482

14. rxn07727, EC 2.3.1.16
   Acetyl-CoA + (4Z,7Z,10Z,13Z,16Z,19Z)-Docosahexaenoyl-CoA ⇌ CoA + (6Z,9Z,12Z,15Z,18Z,21Z)-3-Oxotetracosahexa-6,9,12,15,18,21-enoyl-CoA  (cytosol)
   Genes: gnl_DSMZ_unitig_0_quiver_consensus_3199167_3200423
   KEGG R07937; MetaNetX MNXR111520

15. rxn07743, EC 2.3.1.16
   Acetyl-CoA + (4Z,7Z,10Z,13Z,16Z)-Docosapentaenoyl-CoA ⇌ CoA + (6Z,9Z,12Z,15Z,18Z)-3-Oxotetracosapenta-6,9,12,15,18-enoyl-CoA  (cytosol)
   Genes: gnl_DSMZ_unitig_0_quiver_consensus_3199167_3200423
   KEGG R07953; MetaNetX MNXR111536

16. 7-methyl-3-oxo-6-octenoyl-CoA:acetyl-CoA C-acyltransferase, EC 2.3.1.16
   CoA + 7-Methyl-3-oxo-6-octenoyl-CoA ⇌ Acetyl-CoA + 5-Methylhex-4-enoyl-CoA  (cytosol)
   Genes: gnl_DSMZ_unitig_0_quiver_consensus_3199167_3200423
   KEGG R08091; MetaNetX MNXR111670

17. 3-methylcrotonyl-CoA:acetyl-CoA C-acyltransferase, EC 2.3.1.16
   CoA + 5-Methyl-3-oxo-4-hexenoyl-CoA ⇌ H+ + Acetyl-CoA + Dimethylacryloyl-CoA  (cytosol)
   Genes: gnl_DSMZ_unitig_0_quiver_consensus_3199167_3200423
   KEGG R08095; MetaNetX MNXR111674

18. 8-[(1R,2R)-3-oxo-2-{(Z)-pent-2-enyl}cyclopentyl]octanoate:NADP+ 4-oxidoreductase, EC 1.3.1.42
   NADP + OPC-8:0 ⇌ H+ + NADPH + 12-OPDA  (cytosol)
   Genes: gnl_DSMZ_unitig_0_quiver_consensus_1089042_1090142 or gnl_DSMZ_unitig_0_quiver_consensus_1527693_1526653
   KEGG R03401; MetaNetX MNXR108148

19. acetyl-CoA C-acyltransferase, putative / 3-ketoacyl-CoA thiolase, putative, EC 2.3.1.16
   CoA + 3alpha,7alpha-Dihydroxy-5beta-24-oxocholestanoyl-CoA → Propionyl-CoA + Chenodeoxyglycocholoyl-CoA  (cytosol)
   Genes: gnl_DSMZ_unitig_0_quiver_consensus_3199167_3200423

20. Acyl-CoA hydrolase, EC 3.1.2.20
   H2O + Acyl-CoA → 2 H+ + CoA + Carboxylic acid  (cytosol)
   Genes: gnl_DSMZ_unitig_0_quiver_consensus_6152075_6151266 or gnl_DSMZ_unitig_0_quiver_consensus_6983397_6983867
   KEGG R00383; MetaNetX MNXR106503

21. 3-ketoacyl-CoA thiolase, EC 2.3.1.16
   CoA + 3-Oxostearoyl-CoA → H+ + Acetyl-CoA + Palmitoyl-CoA  (cytosol)
   Genes: gnl_DSMZ_unitig_0_quiver_consensus_3199167_3200423

22. acyl-CoA oxidase (hexadecanoyl-CoA), peroxisomal, EC 1.3.3.6
   O2 + Palmitoyl-CoA → H2O2 + (2E)-Hexadecenoyl-CoA  (cytosol)
   Genes: gnl_DSMZ_unitig_0_quiver_consensus_137415_138575

23. acyl-CoA oxidase (octadecanoyl-CoA), peroxisomal, EC 1.3.3.6
   H+ + O2 + strcoa → H2O2 + (2E)-Octadecenoyl-CoA  (cytosol)
   Genes: gnl_DSMZ_unitig_0_quiver_consensus_137415_138575

24. acyl-CoA oxidase, EC 1.3.3.6
   O2 + Myristoyl-CoA → H2O2 + (2E)-Tetradecenoyl-CoA  (cytosol)
   Genes: gnl_DSMZ_unitig_0_quiver_consensus_137415_138575

25. acyl-CoA oxidase (dodecanoyl-CoA), peroxisomal, EC 1.3.3.6
   O2 + Lauroyl-CoA → H2O2 + (2E)-Dodecenoyl-CoA  (cytosol)
   Genes: gnl_DSMZ_unitig_0_quiver_consensus_137415_138575

26. acyl-CoA oxidase (decanoyl-CoA), peroxisomal, EC 1.3.3.6
   O2 + Decanoyl-CoA → H2O2 + (2E)-Decenoyl-CoA  (cytosol)
   Genes: gnl_DSMZ_unitig_0_quiver_consensus_137415_138575

Subsystem: jasmonic acid biosynthesis